# De Novo Triacylglycerol Biosynthesis TG(i-24:0/i-20:0/16:0) (SMP0150034)

Organism: Mus musculus
Category: Metabolite Pathway / Metabolic

## Description
A triglyceride (TG, triacylglycerol, TAG, or triacylglyceride) is an ester derived from glycerol and three fatty acids. Triglycerides are the main constituents of body fat in humans and other animals, as well as vegetable fat. They are also present in the blood to enable the bidirectional transference of adipose fat and blood glucose from the liver, and are a major component of human skin oils. (Wikipedia) De novo biosynthesis of triglycerides is also known as the phosphatidic acid pathway, and it is mainly associated with the liver and adipose tissue. All membrane-localized enzymes are coloured dark green in the image. First, dihydroxyacetone phosphate (or glycerone phosphate) from glycolysis is used by the cytosolic enzyme glycerol-3-phosphate dehydrogenase [NAD(+)] to synthesize sn-glycerol 3-phosphate. Second, the mitochondrial outer membrane enzyme glycerol-3-phosphate acyltransferase esterifies an acyl-group to the sn-1 position of sn-glycerol 3-phosphate to form 1-acyl-sn-glycerol 3-phosphate (lysophosphatidic acid or LPA). The next three steps are localized to the endoplasmic reticulum membrane. The enzyme 1-acyl-sn-glycerol-3-phosphate acyltransferase converts LPA into phosphatidic acid (1,2-diacyl-sn-glycerol 3-phosphate) by esterifying an acyl-group to the sn-2 position of the glycerol backbone. Next, magnesium-dependent phosphatidate phosphatase catalyzes the conversion of phosphatidic acid into diacylglycerol. Last, the enzyme diacylglycerol O-acyltransferase synthesizes triacylglycerol from diacylglycerol and a fatty acyl-CoA.

## Reactions among these elements
1. Dihydroxyacetone phosphate + NADH => Glycerol 3-phosphate + NAD; catalyst: Glycerol-3-phosphate dehydrogenase [NAD(+)], cytoplasmic (Gpd1)
2. Isotetracosanoyl-CoA + Glycerol 3-phosphate => Coenzyme A + LysoPA(i-24:0/0:0); catalyst: Glycerol-3-phosphate acyltransferase (Gpam)
3. LysoPA(i-24:0/0:0) + Isoeicosanoyl-CoA => Coenzyme A + PA(i-24:0/i-20:0); catalyst: 1-Acyl-sn-glycerol-3-phosphate acyltransferase
4. PA(i-24:0/i-20:0) + Water => DG(i-24:0/i-20:0/0:0) + Phosphate; catalyst: Phosphatidate phosphatase

## Proteins
Glycerol-3-phosphate dehydrogenase [NAD(+)], cytoplasmic (Gpd1, P13707)

## Metabolites
Coenzyme A; DG(i-24:0/i-20:0/0:0); Dihydroxyacetone phosphate; Glycerol 3-phosphate; Hydrogen Ion; Isoeicosanoyl-CoA; Isotetracosanoyl-CoA; LysoPA(i-24:0/0:0); NAD; NADH; PA(i-24:0/i-20:0); Phosphate; TG(i-24:0/i-20:0/16:0); Water

## References
PMID 3027100, PMID 3755721, PMID 3015943, PMID 1721057, PMID 16682971, PMID 16141072, PMID 9299423, PMID 14656967, PMID 15367102, PMID 11792863, PMID 11138012, PMID 9789033